Biosynthesis of cofactors - Marinobacterium sediminicola (part 1 of 2)
KEGG pathway msec01240
Organism: Marinobacterium sediminicola (Prokaryotes > Bacteria > other Gammaproteobacteria > Marinobacterium)
The steps and any description are KEGG's general ones. This genome's genes are matched to them by orthology.
Class: Pathway map

[Heme biosynthesis, plants and bacteria, glutamate => heme (module M00121, complete in this genome)]
(1) L-Glutamate => L-Glutamyl-tRNA(Glu). tRNA(Glu) + L-Glutamate + ATP <=> L-Glutamyl-tRNA(Glu) + Diphosphate + AMP (R05578, EC 6.1.1.17). Catalysed by glutamyl-tRNA synthetase: gltX (LN244_06715).
(2) L-Glutamyl-tRNA(Glu) => (S)-4-Amino-5-oxopentanoate. L-Glutamyl-tRNA(Glu) + NADPH + H+ <=> (S)-4-Amino-5-oxopentanoate + tRNA(Glu) + NADP+ (R04109, EC 1.2.1.70). Catalysed by glutamyl-tRNA reductase: hemA (LN244_02745).
(3) (S)-4-Amino-5-oxopentanoate => 5-Aminolevulinate. 5-Aminolevulinate <=> (S)-4-Amino-5-oxopentanoate (R02272, EC 5.4.3.8). Catalysed by glutamate-1-semialdehyde 2,1-aminomutase: hemL (LN244_14520).
(4) 5-Aminolevulinate => Porphobilinogen. 2 5-Aminolevulinate <=> Porphobilinogen + 2 H2O (R00036, EC 4.2.1.24). Catalysed by porphobilinogen synthase: hemB (LN244_16045).
(5) Porphobilinogen => Hydroxymethylbilane. 4 Porphobilinogen + H2O <=> Hydroxymethylbilane + 4 Ammonia (R00084, EC 2.5.1.61). Catalysed by hydroxymethylbilane synthase: hemC (LN244_15520).
(6) Hydroxymethylbilane => Uroporphyrinogen III. Hydroxymethylbilane <=> Uroporphyrinogen III + H2O (R03165, EC 4.2.1.75). Catalysed by uroporphyrinogen-III synthase: LN244_15525.
(7) Uroporphyrinogen III => Coproporphyrinogen III. Uroporphyrinogen III <=> Coproporphyrinogen III + 4 CO2 (R03197, EC 4.1.1.37). Catalysed by uroporphyrinogen decarboxylase: hemE (LN244_01600).
(8) Coproporphyrinogen III => Protoporphyrinogen IX. Coproporphyrinogen III + Oxygen <=> Protoporphyrinogen IX + 2 CO2 + 2 H2O (R03220, EC 1.3.3.3). Catalysed by coproporphyrinogen III oxidase: hemF (LN244_00110). Alternatively: Coproporphyrinogen III + 2 S-Adenosyl-L-methionine <=> Protoporphyrinogen IX + 2 CO2 + 2 L-Methionine + 2 5'-Deoxyadenosine (R06895, EC 1.3.98.3). Catalysed by oxygen-independent coproporphyrinogen III oxidase: hemN (LN244_07130).
(9) Protoporphyrinogen IX => Protoporphyrin. Protoporphyrinogen IX + 3 Acceptor <=> Protoporphyrin + 3 Reduced acceptor (R12605, EC 1.3.99.-). Catalysed by protoporphyrinogen IX oxidase: LN244_01460.
(10) Protoporphyrin => Heme. Protoporphyrin + Fe2+ <=> Heme + 2 H+ (R00310, EC 4.98.1.1). Catalysed by protoporphyrin/coproporphyrin ferrochelatase: hemH (LN244_06635).

[Cobalamin biosynthesis, cobyrinate a,c-diamide => cobalamin (module M00122, complete in this genome)]
(1) Cob(II)yrinate a,c diamide => Adenosyl cobyrinate a,c diamide. 2 ATP + 2 Cob(II)yrinate a,c diamide + [Reduced NADPH---hemoprotein reductase] <=> 2 Triphosphate + 2 Adenosyl cobyrinate a,c diamide + [Oxidized NADPH---hemoprotein reductase] (R12184, EC 2.5.1.17). Catalysed by cob(I)alamin adenosyltransferase: LN244_13285; cob(I)alamin adenosyltransferase: cobO (LN244_01005).
(2) Adenosyl cobyrinate a,c diamide => Adenosyl cobyrinate hexaamide. Adenosyl cobyrinate a,c diamide + 4 L-Glutamine + 4 ATP + 4 H2O <=> Adenosyl cobyrinate hexaamide + 4 L-Glutamate + 4 Orthophosphate + 4 ADP (R05225, EC 6.3.5.10). Catalysed by adenosylcobyric acid synthase: LN244_01025.
(3) Adenosyl cobyrinate hexaamide => Adenosyl cobinamide. ATP + Adenosyl cobyrinate hexaamide + (R)-1-Aminopropan-2-ol <=> ADP + Orthophosphate + Adenosyl cobinamide (R07302, EC 6.3.1.10). Catalysed by cobalamin biosynthesis protein CobC: cobD (LN244_01020); adenosylcobinamide-phosphate synthase: cbiB (LN244_01015).
(4) Adenosyl cobinamide => Adenosyl cobinamide phosphate. Adenosyl cobinamide + ATP <=> Adenosyl cobinamide phosphate + ADP (R05221, EC 2.7.1.156). Catalysed by adenosylcobinamide kinase / adenosylcobinamide-phosphate guanylyltransferase: cobU (LN244_01055). Alternatively: Adenosyl cobinamide + GTP <=> Adenosyl cobinamide phosphate + GDP (R06558, EC 2.7.1.156). Catalysed by adenosylcobinamide kinase / adenosylcobinamide-phosphate guanylyltransferase: cobU.
* Alternative to steps 3-4: Adenosyl cobyrinate hexaamide => Adenosyl cobinamide phosphate. Adenosyl cobyrinate hexaamide + D-1-Aminopropan-2-ol O-phosphate + ATP <=> Adenosyl cobinamide phosphate + ADP + Orthophosphate (R06529, EC 6.3.1.10). Catalysed by cobalamin biosynthesis protein CobC: cobD; adenosylcobinamide-phosphate synthase: cbiB.
(5) Adenosyl cobinamide phosphate => Adenosine-GDP-cobinamide. Adenosyl cobinamide phosphate + GTP <=> Adenosine-GDP-cobinamide + Diphosphate (R05222, EC 2.7.7.62). Catalysed by adenosylcobinamide kinase / adenosylcobinamide-phosphate guanylyltransferase: cobU.
(6) New starting compound: Dimethylbenzimidazole => N1-(5-Phospho-alpha-D-ribosyl)-5,6-dimethylbenzimidazole. Nicotinate D-ribonucleotide + Dimethylbenzimidazole <=> Nicotinate + N1-(5-Phospho-alpha-D-ribosyl)-5,6-dimethylbenzimidazole + H+ (R04148, EC 2.4.2.21). Catalysed by nicotinate-nucleotide--dimethylbenzimidazole phosphoribosyltransferase: cobT (LN244_01060).
(7) N1-(5-Phospho-alpha-D-ribosyl)-5,6-dimethylbenzimidazole => alpha-Ribazole. N1-(5-Phospho-alpha-D-ribosyl)-5,6-dimethylbenzimidazole + H2O <=> alpha-Ribazole + Orthophosphate (R04594, EC 3.1.3.73). Catalysed by alpha-ribazole phosphatase: LN244_01065.
(8) Adenosine-GDP-cobinamide + alpha-Ribazole => Cobamide coenzyme. Cobamide coenzyme + GMP <=> Adenosine-GDP-cobinamide + alpha-Ribazole (R05223, EC 2.7.8.26). Catalysed by adenosylcobinamide-GDP ribazoletransferase: cobS (LN244_01070).

[Pimeloyl-ACP biosynthesis, BioC-BioH pathway, malonyl-ACP => pimeloyl-ACP (module M00572, complete in this genome)]
(1) Malonyl-[acyl-carrier protein] => Malonyl-[acp] methyl ester. S-Adenosyl-L-methionine + Malonyl-[acyl-carrier protein] <=> S-Adenosyl-L-homocysteine + Malonyl-[acp] methyl ester (R09543, EC 2.1.1.197). Catalysed by malonyl-CoA O-methyltransferase: bioC (LN244_04120).
(2) Malonyl-[acp] methyl ester => 3-Ketoglutaryl-[acp] methyl ester. Malonyl-[acp] methyl ester + Malonyl-[acyl-carrier protein] <=> 3-Ketoglutaryl-[acp] methyl ester + CO2 + Acyl-carrier protein (R10115, EC 2.3.1.179, 2.3.1.41). Catalysed by 3-oxoacyl-[acyl-carrier-protein] synthase I: fabB (LN244_15095); 3-oxoacyl-[acyl-carrier-protein] synthase II: fabF (LN244_08220).
(3) 3-Ketoglutaryl-[acp] methyl ester => 3-Hydroxyglutaryl-[acp] methyl ester. 3-Ketoglutaryl-[acp] methyl ester + NADPH + H+ <=> 3-Hydroxyglutaryl-[acp] methyl ester + NADP+ (R10116, EC 1.1.1.100). Catalysed by 3-oxoacyl-[acyl-carrier protein] reductase: fabG (LN244_01175), LN244_05170, fabG (LN244_08230), LN244_11525, LN244_13255.
(4) 3-Hydroxyglutaryl-[acp] methyl ester => Enoylglutaryl-[acp] methyl ester. 3-Hydroxyglutaryl-[acp] methyl ester <=> Enoylglutaryl-[acp] methyl ester + H2O (R10117, EC 4.2.1.59). Catalysed by 3-hydroxyacyl-[acyl-carrier-protein] dehydratase: fabZ (LN244_02405).
(5) Enoylglutaryl-[acp] methyl ester => Glutaryl-[acp] methyl ester. Enoylglutaryl-[acp] methyl ester + NADPH + H+ <=> Glutaryl-[acp] methyl ester + NADP+ (R10118, EC 1.3.1.10). Catalysed by enoyl-[acyl-carrier protein] reductase I: fabI (LN244_14455).
(6) Glutaryl-[acp] methyl ester => 3-Ketopimeloyl-[acp] methyl ester. Glutaryl-[acp] methyl ester + Malonyl-[acyl-carrier protein] <=> 3-Ketopimeloyl-[acp] methyl ester + CO2 + Acyl-carrier protein (R10119, EC 2.3.1.179, 2.3.1.41). Catalysed by 3-oxoacyl-[acyl-carrier-protein] synthase I: fabB; 3-oxoacyl-[acyl-carrier-protein] synthase II: fabF.
(7) 3-Ketopimeloyl-[acp] methyl ester => 3-Hydroxypimeloyl-[acp] methyl ester. 3-Ketopimeloyl-[acp] methyl ester + NADPH + H+ <=> 3-Hydroxypimeloyl-[acp] methyl ester + NADP+ (R10120, EC 1.1.1.100). Catalysed by 3-oxoacyl-[acyl-carrier protein] reductase: fabG, LN244_05170, LN244_11525, LN244_13255.
(8) 3-Hydroxypimeloyl-[acp] methyl ester => Enoylpimeloyl-[acp] methyl ester. 3-Hydroxypimeloyl-[acp] methyl ester <=> Enoylpimeloyl-[acp] methyl ester + H2O (R10121, EC 4.2.1.59). Catalysed by 3-hydroxyacyl-[acyl-carrier-protein] dehydratase: fabZ.
(9) Enoylpimeloyl-[acp] methyl ester => Pimeloyl-[acyl-carrier protein] methyl ester. Enoylpimeloyl-[acp] methyl ester + NADPH + H+ <=> Pimeloyl-[acyl-carrier protein] methyl ester + NADP+ (R10122, EC 1.3.1.10). Catalysed by enoyl-[acyl-carrier protein] reductase I: fabI.
(10) Pimeloyl-[acyl-carrier protein] methyl ester => Pimeloyl-[acyl-carrier protein]. Pimeloyl-[acyl-carrier protein] methyl ester + H2O <=> Pimeloyl-[acyl-carrier protein] + Methanol (R09725, EC 3.1.1.85). Catalysed by pimeloyl-[acyl-carrier protein] methyl ester esterase: bioH (LN244_04115).

[Riboflavin biosynthesis, plants and bacteria, GTP => riboflavin/FMN/FAD (module M00125, complete in this genome)]
(1) GTP => 2,5-Diamino-6-(5-phospho-D-ribosylamino)pyrimidin-4(3H)-one. GTP + 4 H2O <=> Formate + 2,5-Diamino-6-(5-phospho-D-ribosylamino)pyrimidin-4(3H)-one + 2 Orthophosphate (R00425, EC 3.5.4.25). Catalysed by GTP cyclohydrolase II: ribA (LN244_01695); 3,4-dihydroxy 2-butanone 4-phosphate synthase / GTP cyclohydrolase II: ribB (LN244_01670).
(2) 2,5-Diamino-6-(5-phospho-D-ribosylamino)pyrimidin-4(3H)-one => 5-Amino-6-(5'-phosphoribosylamino)uracil. 2,5-Diamino-6-(5-phospho-D-ribosylamino)pyrimidin-4(3H)-one + H2O <=> 5-Amino-6-(5'-phosphoribosylamino)uracil + Ammonia (R03459, EC 3.5.4.26). Catalysed by diaminohydroxyphosphoribosylaminopyrimidine deaminase / 5-amino-6-(5-phosphoribosylamino)uracil reductase: ribD (LN244_01660).
(3) 5-Amino-6-(5'-phosphoribosylamino)uracil => 5-Amino-6-(5'-phospho-D-ribitylamino)uracil. 5-Amino-6-(5'-phospho-D-ribitylamino)uracil + NADP+ <=> 5-Amino-6-(5'-phosphoribosylamino)uracil + NADPH + H+ (R03458, EC 1.1.1.193). Catalysed by diaminohydroxyphosphoribosylaminopyrimidine deaminase / 5-amino-6-(5-phosphoribosylamino)uracil reductase: ribD.
(4) 5-Amino-6-(5'-phospho-D-ribitylamino)uracil => 5-Amino-6-(1-D-ribitylamino)uracil. 5-Amino-6-(5'-phospho-D-ribitylamino)uracil + H2O <=> 5-Amino-6-(1-D-ribitylamino)uracil + Orthophosphate (R07280, EC 3.1.3.104). Catalysed by FMN hydrolase / 5-amino-6-(5-phospho-D-ribitylamino)uracil phosphatase: LN244_15600.
(5) New starting compound: D-Ribulose 5-phosphate => L-3,4-Dihydroxybutan-2-one 4-phosphate. D-Ribulose 5-phosphate <=> L-3,4-Dihydroxybutan-2-one 4-phosphate + Formate (R07281, EC 4.1.99.12). Catalysed by 3,4-dihydroxy 2-butanone 4-phosphate synthase / GTP cyclohydrolase II: ribB.
(6) 5-Amino-6-(1-D-ribitylamino)uracil + L-3,4-Dihydroxybutan-2-one 4-phosphate => 6,7-Dimethyl-8-(D-ribityl)lumazine. 5-Amino-6-(1-D-ribitylamino)uracil + L-3,4-Dihydroxybutan-2-one 4-phosphate <=> 6,7-Dimethyl-8-(D-ribityl)lumazine + 2 H2O + Orthophosphate (R04457, EC 2.5.1.78). Catalysed by 6,7-dimethyl-8-ribityllumazine synthase: ribE (LN244_01675).
(7) 6,7-Dimethyl-8-(D-ribityl)lumazine => Riboflavin. 2 6,7-Dimethyl-8-(D-ribityl)lumazine <=> Riboflavin + 5-Amino-6-(1-D-ribitylamino)uracil (R00066, EC 2.5.1.9). Catalysed by riboflavin synthase: LN244_01665, LN244_09515.
(8) Riboflavin => FMN. ATP + Riboflavin <=> ADP + FMN (R00549, EC 2.7.1.26). Catalysed by riboflavin kinase / FMN adenylyltransferase: ribF (LN244_15045).
(9) FMN => FAD. ATP + FMN <=> Diphosphate + FAD (R00161, EC 2.7.7.2). Catalysed by riboflavin kinase / FMN adenylyltransferase: ribF.

[Ubiquinone biosynthesis, prokaryotes, chorismate (+ polyprenyl-PP) => ubiquinol (module M00117, complete in this genome)]
(1) Chorismate <=> 4-Hydroxybenzoate. 4-Hydroxybenzoate + Pyruvate <=> Chorismate (R01302, EC 4.1.3.40). Catalysed by chorismate lyase: LN244_15830.
(2) 4-Hydroxybenzoate + all-trans-Polyprenyl diphosphate => 4-Hydroxy-3-polyprenylbenzoate. all-trans-Polyprenyl diphosphate + 4-Hydroxybenzoate <=> 4-Hydroxy-3-polyprenylbenzoate + Diphosphate (R05000, EC 2.5.1.39). Catalysed by 4-hydroxybenzoate polyprenyltransferase: ubiA (LN244_15835).
(3) 4-Hydroxy-3-polyprenylbenzoate => 2-Polyprenylphenol. 2-Polyprenylphenol + CO2 <=> 4-Hydroxy-3-polyprenylbenzoate (R04985, EC 4.1.1.98). Catalysed by 4-hydroxy-3-polyprenylbenzoate decarboxylase: ubiD (LN244_00720); flavin prenyltransferase: LN244_03960.
(4) 2-Polyprenylphenol => 2-Polyprenyl-6-hydroxyphenol. 2-Polyprenylphenol + NADPH + H+ + Oxygen <=> 2-Polyprenyl-6-hydroxyphenol + NADP+ + H2O (R08768, EC 1.14.13.240). Catalysed by 2-polyprenylphenol 6-hydroxylase: LN244_15465.
(5) 2-Polyprenyl-6-hydroxyphenol => 2-Polyprenyl-6-methoxyphenol. 2-Polyprenyl-6-hydroxyphenol + S-Adenosyl-L-methionine <=> 2-Polyprenyl-6-methoxyphenol + S-Adenosyl-L-homocysteine (R08769, EC 2.1.1.222). Catalysed by 2-polyprenyl-6-hydroxyphenyl methylase / 3-demethylubiquinone-9 3-methyltransferase: ubiG (LN244_04230).
(6) 2-Polyprenyl-6-methoxyphenol => 2-Methoxy-6-all-trans-polyprenyl-1,4-benzoquinol. 2-Polyprenyl-6-methoxyphenol + Oxygen <=> 2-Methoxy-6-all-trans-polyprenyl-1,4-benzoquinol + H2O (R12658, EC 1.14.13.-). Catalysed by 2-octaprenyl-6-methoxyphenol hydroxylase: ubiH (LN244_15470).
(7) 2-Methoxy-6-all-trans-polyprenyl-1,4-benzoquinol => 5-Methoxy-2-methyl-3-(all-trans-polyprenyl)benzene-1,4-diol. S-Adenosyl-L-methionine + 2-Methoxy-6-all-trans-polyprenyl-1,4-benzoquinol <=> S-Adenosyl-L-homocysteine + 5-Methoxy-2-methyl-3-(all-trans-polyprenyl)benzene-1,4-diol (R09737, EC 2.1.1.201). Catalysed by demethylmenaquinone methyltransferase / 2-methoxy-6-polyprenyl-1,4-benzoquinol methylase: ubiE (LN244_01470).
(8) 5-Methoxy-2-methyl-3-(all-trans-polyprenyl)benzene-1,4-diol => 3-Demethylubiquinol. 5-Methoxy-2-methyl-3-(all-trans-polyprenyl)benzene-1,4-diol + Reduced acceptor + Oxygen <=> 3-Demethylubiquinol + Acceptor + H2O (R12067, EC 1.14.99.60). Catalysed by 3-demethoxyubiquinol 3-hydroxylase: LN244_07885.
(9) 3-Demethylubiquinol => Ubiquinol. S-Adenosyl-L-methionine + 3-Demethylubiquinol <=> S-Adenosyl-L-homocysteine + Ubiquinol (R12657, EC 2.1.1.64). Catalysed by 2-polyprenyl-6-hydroxyphenyl methylase / 3-demethylubiquinone-9 3-methyltransferase: ubiG.

[Siroheme biosynthesis, glutamyl-tRNA => siroheme (module M00846, complete in this genome)]
(1) L-Glutamyl-tRNA(Glu) => (S)-4-Amino-5-oxopentanoate. Reaction R04109 (hemA), as in step 2 of module M00121.
(2) (S)-4-Amino-5-oxopentanoate => 5-Aminolevulinate. Reaction R02272 (hemL), as in step 3 of module M00121.
(3) 5-Aminolevulinate => Porphobilinogen. Reaction R00036 (hemB), as in step 4 of module M00121.
(4) Porphobilinogen => Hydroxymethylbilane. Reaction R00084 (hemC), as in step 5 of module M00121.
(5) Hydroxymethylbilane => Uroporphyrinogen III. Reaction R03165 (LN244_15525), as in step 6 of module M00121.
(6) Uroporphyrinogen III => Precorrin 2. 2 S-Adenosyl-L-methionine + Uroporphyrinogen III <=> 2 S-Adenosyl-L-homocysteine + Precorrin 2 (R03194, EC 2.1.1.107). Catalysed by uroporphyrin-III C-methyltransferase / precorrin-2 dehydrogenase / sirohydrochlorin ferrochelatase: cysG (LN244_05835), cobA (LN244_12490); uroporphyrin-III C-methyltransferase: LN244_15530.
(7) Precorrin 2 => Sirohydrochlorin. Precorrin 2 + NAD+ <=> Sirohydrochlorin + NADH + H+ (R03947, EC 1.3.1.76). Catalysed by uroporphyrin-III C-methyltransferase / precorrin-2 dehydrogenase / sirohydrochlorin ferrochelatase: cysG, cobA.
(8) Sirohydrochlorin => Siroheme. Siroheme + 2 H+ <=> Fe2+ + Sirohydrochlorin (R02864, EC 4.99.1.4). Catalysed by uroporphyrin-III C-methyltransferase / precorrin-2 dehydrogenase / sirohydrochlorin ferrochelatase: cysG, cobA.

[Pyridoxal phosphate biosynthesis, erythrose-4P => pyridoxal-P (module M00124, complete in this genome)]
(1) D-Erythrose 4-phosphate <=> 4-Phospho-D-erythronate. D-Erythrose 4-phosphate + NAD+ + H2O <=> 4-Phospho-D-erythronate + NADH + H+ (R01825, EC 1.2.1.72). Catalysed by D-erythrose 4-phosphate dehydrogenase: LN244_00780.
(2) 4-Phospho-D-erythronate <=> 2-Oxo-3-hydroxy-4-phosphobutanoate. 4-Phospho-D-erythronate + NAD+ <=> 2-Oxo-3-hydroxy-4-phosphobutanoate + NADH + H+ (R04210, EC 1.1.1.290). Catalysed by erythronate-4-phosphate dehydrogenase: pdxB (LN244_09670).
(3) 2-Oxo-3-hydroxy-4-phosphobutanoate <=> O-Phospho-4-hydroxy-L-threonine. O-Phospho-4-hydroxy-L-threonine + 2-Oxoglutarate <=> 2-Oxo-3-hydroxy-4-phosphobutanoate + L-Glutamate (R05085, EC 2.6.1.52). Catalysed by phosphoserine aminotransferase: serC (LN244_04245).
(4) O-Phospho-4-hydroxy-L-threonine => 2-Amino-3-oxo-4-phosphonooxybutyrate. O-Phospho-4-hydroxy-L-threonine + NAD+ <=> 2-Amino-3-oxo-4-phosphonooxybutyrate + NADH + H+ (R05681, EC 1.1.1.262). Catalysed by 4-hydroxythreonine-4-phosphate dehydrogenase: pdxA (LN244_13505).
(5) 2-Amino-3-oxo-4-phosphonooxybutyrate => 3-Amino-2-oxopropyl phosphate. 2-Amino-3-oxo-4-phosphonooxybutyrate <=> 3-Amino-2-oxopropyl phosphate + CO2 (R07406, EC 1.1.1.262). Catalysed by 4-hydroxythreonine-4-phosphate dehydrogenase: pdxA.
(6) 3-Amino-2-oxopropyl phosphate => Pyridoxine phosphate. 3-Amino-2-oxopropyl phosphate + 1-Deoxy-D-xylulose 5-phosphate <=> Pyridoxine phosphate + Orthophosphate + 2 H2O (R05838, EC 2.6.99.2). Catalysed by pyridoxine 5-phosphate synthase: pdxJ (LN244_03685).
(7) Pyridoxine phosphate => Pyridoxal phosphate. Pyridoxine phosphate + Oxygen <=> Hydrogen peroxide + Pyridoxal phosphate (R00278, EC 1.4.3.5). Catalysed by pyridoxamine 5'-phosphate oxidase: pdxH (LN244_03065).

[Pyrimidine ribonucleotide biosynthesis, UMP => UDP/UTP,CDP/CTP (module M00052, complete in this genome)]
(1) UMP <=> UDP. ATP + UMP <=> ADP + UDP (R00158, EC 2.7.4.22). Catalysed by uridylate kinase: pyrH (LN244_02365).
(2) UDP <=> UTP. ATP + UDP <=> ADP + UTP (R00156, EC 2.7.4.6). Catalysed by nucleoside-diphosphate kinase: ndk (LN244_03550).
(3) UTP => CTP. ATP + UTP + Ammonia <=> ADP + Orthophosphate + CTP (R00571, EC 6.3.4.2). Catalysed by CTP synthase: LN244_02440. Alternatively: ATP + UTP + L-Glutamine + H2O <=> ADP + Orthophosphate + CTP + L-Glutamate (R00573, EC 6.3.4.2). Catalysed by CTP synthase: LN244_02440.
(4) CTP <=> CDP. ATP + CDP <=> ADP + CTP (R00570, EC 2.7.4.6). Catalysed by nucleoside-diphosphate kinase: ndk.

[NAD biosynthesis, aspartate => quinolinate => NAD (module M00115, complete in this genome)]
(1) L-Aspartate => Iminoaspartate. L-Aspartate + Oxygen <=> Iminoaspartate + Hydrogen peroxide (R00481, EC 1.4.3.16). Catalysed by L-aspartate oxidase: nadB (LN244_03630).
(2) Iminoaspartate => Quinolinate. Quinolinate + 2 H2O + Orthophosphate <=> Iminoaspartate + Glycerone phosphate (R04292, EC 2.5.1.72). Catalysed by quinolinate synthase: nadA (LN244_09160).
(3) Quinolinate => Nicotinate D-ribonucleotide. Nicotinate D-ribonucleotide + Diphosphate + CO2 <=> Quinolinate + 5-Phospho-alpha-D-ribose 1-diphosphate (R03348, EC 2.4.2.19). Catalysed by nicotinate-nucleotide pyrophosphorylase (carboxylating): nadC (LN244_05295).
(4) Nicotinate D-ribonucleotide => Deamino-NAD+. ATP + Nicotinate D-ribonucleotide <=> Diphosphate + Deamino-NAD+ (R03005, EC 2.7.7.18). Catalysed by nicotinate-nucleotide adenylyltransferase: nadD (LN244_02050).
(5) Deamino-NAD+ => NAD+. ATP + Deamino-NAD+ + L-Glutamine + H2O <=> AMP + Diphosphate + NAD+ + L-Glutamate (R00257, EC 6.3.5.1). Catalysed by NAD+ synthase (glutamine-hydrolysing): LN244_15020.

[Pantothenate biosynthesis, valine/L-aspartate => pantothenate (module M00119, complete in this genome)]
(1) L-Valine <=> 3-Methyl-2-oxobutanoic acid. L-Valine + 2-Oxoglutarate <=> 3-Methyl-2-oxobutanoic acid + L-Glutamate (R01214, EC 2.6.1.42). Catalysed by branched-chain amino acid aminotransferase: LN244_15715.
(2) 3-Methyl-2-oxobutanoic acid => 2-Dehydropantoate. 5,10-Methylenetetrahydrofolate + 3-Methyl-2-oxobutanoic acid + H2O <=> Tetrahydrofolate + 2-Dehydropantoate (R01226, EC 2.1.2.11). Catalysed by 3-methyl-2-oxobutanoate hydroxymethyltransferase: panB (LN244_14590).
(3) 2-Dehydropantoate => (R)-Pantoate. (R)-Pantoate + NADP+ <=> 2-Dehydropantoate + NADPH + H+ (R02472, EC 1.1.1.169). Catalysed by 2-dehydropantoate 2-reductase: LN244_05955, LN244_13275.
(4) New starting compound: L-Aspartate => beta-Alanine. L-Aspartate <=> beta-Alanine + CO2 (R00489, EC 4.1.1.11). Catalysed by aspartate 1-decarboxylase: LN244_07930.
(5) (R)-Pantoate + beta-Alanine => Pantothenate. ATP + (R)-Pantoate + beta-Alanine <=> AMP + Diphosphate + Pantothenate (R02473, EC 6.3.2.1). Catalysed by pantoate--beta-alanine ligase: panC (LN244_14595).

[Coenzyme A biosynthesis, pantothenate => CoA (module M00120, complete in this genome)]
(1) Pantothenate => D-4'-Phosphopantothenate. ATP + Pantothenate <=> ADP + D-4'-Phosphopantothenate (R03018, EC 2.7.1.33). Catalysed by type III pantothenate kinase: LN244_15390.
(2) D-4'-Phosphopantothenate => (R)-4'-Phosphopantothenoyl-L-cysteine. CTP + D-4'-Phosphopantothenate + L-Cysteine <=> CMP + Diphosphate + (R)-4'-Phosphopantothenoyl-L-cysteine (R04231, EC 6.3.2.5). Catalysed by phosphopantothenoylcysteine decarboxylase / phosphopantothenate---cysteine ligase: coaBC (LN244_16100).
(3) (R)-4'-Phosphopantothenoyl-L-cysteine => Pantetheine 4'-phosphate. (R)-4'-Phosphopantothenoyl-L-cysteine <=> Pantetheine 4'-phosphate + CO2 (R03269, EC 4.1.1.36). Catalysed by phosphopantothenoylcysteine decarboxylase / phosphopantothenate---cysteine ligase: coaBC.
(4) Pantetheine 4'-phosphate => Dephospho-CoA. ATP + Pantetheine 4'-phosphate <=> Diphosphate + Dephospho-CoA (R03035, EC 2.7.7.3). Catalysed by pantetheine-phosphate adenylyltransferase: coaD (LN244_16010).
